Purine metabolism (De novo) in an organism or community that the file does not name
Subsystem of SRR9220520.asm1 (Gibbons-Lab/2021_microbiome_course_data), a genome-scale metabolic model of an organism or community that the file does not name. It holds 3 reactions and 4 genes.
The model file names no subsystems; reactions are grouped by the subsystem or pathway that their identifiers have in BiGG, VMH, KEGG or MetaCyc, so a group may be only a fragment of its pathway.

reaction | equation | compartment | EC | gene rule | PMID
PPRGL: Phosphoribosylamine---glycine ligase | ATP + Glycine + 5-Phospho-beta-D-ribosylamine <=> ADP + N1-(5-Phospho-D-ribosyl)glycinamide + H+ + Phosphate | cytosol | 6.3.4.13 | k141_14_61 | -
PRFGCL: Phosphoribosylformylglycinamidine cyclo-ligase | ATP + 2-(Formamido)-N1-(5-phospho-D-ribosyl)acetamidine => ADP + 5-amino-1-(5-phospho-D-ribosyl)imidazole + Phosphate + H+ | cytosol | 6.3.3.1 | k141_14_62 | -
AIRC1: Phosphoribosylaminoimidazole carboxylase  ATP dependent | 5-amino-1-(5-phospho-D-ribosyl)imidazole + ATP + CO2 + H2O => 5-amino-1-(5-phospho-D-ribosyl)imidazole-4-carboxylate + ADP + 2 H+ + Phosphate | cytosol | - | k141_14_51 and k141_14_52 | -

Genes: k141_14_51, k141_14_52, k141_14_61, k141_14_62